One subsystem of Path2Models BMID000000141561, a genome-scale metabolic model of Lactobacillus reuteri (strain ATCC 55730 / SD2112): 13 reactions and 16 genes.
The model assigns no subsystems; reactions are grouped by the KEGG pathway of their KEGG reaction, so a group may be only a fragment of its pathway. Arrows are two-way because the pipeline did not curate directions.

1. Acetyl-CoA:acetyl-CoA C-acetyltransferase, EC 2.3.1.16, 2.3.1.9
   CoA + acetoacetyl-CoA(4-) ⇌ 2 acetyl-CoA(4-)  (intracellular)
   Genes: HMPREF0538_21197
   KEGG R00238

2. acetyl-CoA:oxaloacetate C-acetyltransferase (thioester-hydrolysing), EC 2.3.3.1, 2.3.3.3, 4.1.3.7
   H2O + acetyl-CoA(4-) + oxaloacetate ⇌ H(+) + CoA + citrate  (intracellular)
   Genes: HMPREF0538_20648 or HMPREF0538_20649 or HMPREF0538_20650
   KEGG R00351

3. citrate hydro-lyase (cis-aconitate-forming), EC 4.2.1.3, 4.2.1.4
   H2O + cis-aconitate(3-) ⇌ citrate  (intracellular)
   KEGG R01325

4. L-Glutamate:ammonia ligase (ADP-forming), EC 6.3.1.2
   H(+) + L-glutamine zwitterion + ADP + phosphate ⇌ NH4(+) + ATP + L-glutamate  (intracellular)
   Genes: HMPREF0538_20212 or HMPREF0538_21427 or MetaCyc_GH1M_224_MONOMER
   KEGG R00253

5. glycine synthase, EC 1.4.4.2, 1.8.1.4, 2.1.2.10
   glycine + (6S)-5,6,7,8-tetrahydrofolate + NAD(+) ⇌ NADH(2-) + CO(2) + NH4(+) + (6R)-5,10-methylenetetrahydrofolate  (intracellular)
   Genes: HMPREF0538_21695 or MetaCyc_GH1M_1984_MONOMER
   KEGG R01221

6. oxalyl-CoA carboxy-lyase (formyl-CoA-forming), EC 4.1.1.8
   H(+) + oxalyl-CoA(5-) ⇌ CO(2) + formyl-CoA(4-)  (intracellular)
   Genes: HMPREF0538_21721
   KEGG R01908

7. Formate:NAD+ oxidoreductase, EC 1.2.1.2
   formate + NAD(+) ⇌ NADH(2-) + CO(2)  (intracellular)
   KEGG R00519

8. (S)-malate:NAD+ oxidoreductase, EC 1.1.1.299, 1.1.1.37, 1.1.1.38
   H(+) + NADH(2-) + oxaloacetate ⇌ NAD(+) + (S)-malate  (intracellular)
   Genes: MetaCyc_GH1M_2075_MONOMER
   KEGG R00342

9. 5,10-Methylenetetrahydrofolate:glycine hydroxymethyltransferase, EC 2.1.2.1
   (6R)-5,10-methylenetetrahydrofolate + H2O + glycine ⇌ L-serine + (6S)-5,6,7,8-tetrahydrofolate  (intracellular)
   Genes: HMPREF0538_21675 or MetaCyc_GH1M_1749_MONOMER
   KEGG R00945

10. L-Serine:glyoxylate aminotransferase, EC 2.6.1.45
   L-serine + glyoxylate ⇌ glycine + 3-hydroxypyruvate  (intracellular)
   Genes: HMPREF0538_21675
   KEGG R00588

11. 10-Formyltetrahydrofolate amidohydrolase, EC 3.5.1.10
   H2O + 10-formyltetrahydrofolate(2-) ⇌ H(+) + formate + (6S)-5,6,7,8-tetrahydrofolate  (intracellular)
   KEGG R00944

12. ATP:(R)-glycerate 3-phosphotransferase, EC 2.7.1.31
   H(+) + 3-phospho-D-glycerate + ADP ⇌ D-glycerate + ATP  (intracellular)
   Genes: HMPREF0538_21864 or MetaCyc_GH1M_1971_MONOMER
   KEGG R01514

13. (3R)-3-Hydroxybutanoyl-CoA hydro-lyase, EC 1.1.1.36, 4.2.1.55
   H2O + crotonoyl-CoA(4-) ⇌ (R)-3-hydroxybutanoyl-CoA(4-)  (intracellular)
   Genes: MetaCyc_GH1M_2257_MONOMER
   KEGG R03027

Genes: HMPREF0538_21197, HMPREF0538_20212, HMPREF0538_21427, MetaCyc_GH1M_224_MONOMER, HMPREF0538_21864, MetaCyc_GH1M_1971_MONOMER, HMPREF0538_21675, MetaCyc_GH1M_1749_MONOMER, HMPREF0538_21721, HMPREF0538_21695, MetaCyc_GH1M_1984_MONOMER, HMPREF0538_20648, HMPREF0538_20649, HMPREF0538_20650, MetaCyc_GH1M_2075_MONOMER, MetaCyc_GH1M_2257_MONOMER

Subsystem: Glyoxylate and dicarboxylate metabolism